Path2Models BMID000000142540: Glycine, serine and threonine metabolism
Organism: Mycobacterium tuberculosis str. Beijing/NITR203
24 reactions and 32 genes.
The model assigns no subsystems; reactions are grouped by the KEGG pathway of their KEGG reaction, so a group may be only a fragment of its pathway. Arrows are two-way because the pipeline did not curate directions.

reaction | equation | compartment | EC | gene rule | PMID
MNXR1363_i: L-serine hydro-lyase (adding homocysteine; L-cystathionine-forming) | H2O + L-cystathionine dizwitterion <-> homocysteine zwitterion + L-serine | intracellular | 4.2.1.22 | J112_05815 | -
MNXR949_i: Trimethylaminoacetate:L-homosysteine S-methyltransferase | homocysteine zwitterion + betaine <-> N,N-dimethylglycine zwitterion + L-methionine zwitterion | intracellular | 2.1.1.5 | J112_06110 or J112_11375 or J112_13190 | -
MNXR4486_i: O-phospho-L-serine phosphohydrolase | H2O + O-phospho-L-serine <-> L-serine + phosphate | intracellular | 3.1.3.2, 3.1.3.26, 3.1.3.3, 3.1.3.8 | J112_16295 | -
MNXR2619_i: 5,10-Methylenetetrahydrofolate:glycine hydroxymethyltransferase | (6R)-5,10-methylenetetrahydrofolate + H2O + glycine <-> L-serine + (6S)-5,6,7,8-tetrahydrofolate | intracellular | 2.1.2.1 | J112_00375 or J112_05905 or J112_11855 | -
MNXR4812_i: L-serine ammonia-lyase | NH4(+) + pyruvate <-> L-serine | intracellular | 4.2.1.13, 4.3.1.15, 4.3.1.17, 4.3.1.19 | J112_00370 or J112_08375 | -
MNXR58187_i: CDP-diacylglycerol:L-serine 3-phosphatidyltransferase | H(+) + CMP + 3-sn-phosphatidyl-L-serine <-> a CDP-diacylglycerol + L-serine | intracellular | 2.7.8.8 | J112_02325 | -
MNXR5139_i: L-serine hydro-lyase [adding 1-C-(indol-3-yl)glycerol 3-phosphate; L-tryptophan and glyceraldehyde-3-phosphate-forming] | H2O + D-glyceraldehyde 3-phosphate + L-tryptophan zwitterion <-> L-serine + (1S,2R)-1-C-(indol-3-yl)glycerol 3-phosphate(2-) | intracellular | 4.2.1.20 | J112_08630 or J112_08635 | -
MNXR35532_i: L-serine hydro-lyase (adding hydrogen sulfide, L-cysteine-forming) | H2O + L-cysteine zwitterion <-> H(+) + L-serine + hydrogen sulfide | intracellular | 4.2.1.22, 4.4.1.1 | J112_05815 | -
MNXR5465_i: L-Serine:glyoxylate aminotransferase | L-serine + glyoxylate <-> glycine + 3-hydroxypyruvate | intracellular | 2.6.1.45 | J112_00375 or J112_05905 | -
MNXR55549_i: glycine:lipoylprotein oxidoreductase (decarboxylating and acceptor-aminomethylating) | CO(2) + S(8)-aminomethyldihydrolipoylprotein <-> glycine + lipoylprotein | intracellular | 1.4.4.2 | J112_09775 | -
MNXR2572_i: dihydrolipoylprotein:NAD+ oxidoreductase | H(+) + NADH(2-) + lipoylprotein <-> dihydrolipoylprotein + NAD(+) | intracellular | 1.8.1.4 | J112_02460 or J112_04265 or J112_17745 | -
MNXR55550_i: S-aminomethyldihydrolipoylprotein:(6S)-tetrahydrofolate aminomethyltransferase (ammonia-forming) | NH4(+) + dihydrolipoylprotein + (6R)-5,10-methylenetetrahydrofolate <-> (6S)-5,6,7,8-tetrahydrofolate + S(8)-aminomethyldihydrolipoylprotein | intracellular | 2.1.2.10 | J112_11855 or J112_00375 or J112_05905 | -
MNXR4184_i: 3-Phospho-D-glycerate:NAD+ 2-oxidoreductase | H(+) + NADH(2-) + 3-phospho-hydroxypyruvate <-> 3-phospho-D-glycerate + NAD(+) | intracellular | 1.1.1.95 | J112_03890 or J112_16035 | -
MNXR4195_i: 2-Phospho-D-glycerate 2,3-phosphomutase | 3-phospho-D-glycerate <-> 2-phospho-D-glycerate | intracellular | 5.4.2.1, 5.4.2.4 | J112_02605 or J112_11955 or J112_12980 or J112_17255 or J112_20620 | -
MNXR2756_i: ATP:(R)-glycerate 3-phosphotransferase | H(+) + 3-phospho-D-glycerate + ADP <-> D-glycerate + ATP | intracellular | 2.7.1.31 | J112_11825 | -
MNXR3044_i: L-Homoserine:NAD+ oxidoreductase | H(+) + NADH(2-) + L-aspartate 4-semialdehyde <-> L-homoserine zwitterion + NAD(+) | intracellular | 1.1.1.3 | J112_06970 | -
MNXR3047_i: ATP:L-homoserine O-phosphotransferase | H(+) + O-phosphonato-L-homoserine(2-) + ADP <-> ATP + L-homoserine zwitterion | intracellular | 2.7.1.39 | J112_06985 | -
MNXR3045_i: L-homoserine:NADP+ oxidoreductase | H(+) + L-aspartate 4-semialdehyde + NADPH <-> L-homoserine zwitterion + NADP(+) | intracellular | 1.1.1.3 | J112_06970 | -
MNXR832_i: L-Aspartate-4-semialdehyde:NADP+ oxidoreductase (phosphorylating) | H(+) + 4-phosphonato-L-aspartic acid(2-) + NADPH <-> L-aspartate 4-semialdehyde + NADP(+) + phosphate | intracellular | 1.2.1.11 | J112_19930 | -
MNXR861_i: ATP:L-aspartate 4-phosphotransferase | ATP + L-aspartate(1-) <-> 4-phosphonato-L-aspartic acid(2-) + ADP | intracellular | 2.7.2.4 | J112_19935 | -
MNXR32268_i: 3-Phosphoserine:2-oxoglutarate aminotransferase | 2-oxoglutarate + O-phospho-L-serine <-> 3-phospho-hydroxypyruvate + L-glutamate | intracellular | 2.6.1.52 | J112_04755 | -
MNXR5058_i: L-threonine ammonia-lyase (2-oxobutanoate-forming) | NH4(+) + 2-oxobutanoate <-> L-threonine zwitterion | intracellular | 4.3.1.19 | J112_08375 | -
MNXR5064_i: O-phospho-L-homoserine phosphate-lyase (adding water;L-threonine-forming) | O-phosphonato-L-homoserine(2-) + H2O <-> L-threonine zwitterion + phosphate | intracellular | 4.2.3.1, 4.2.99.2 | J112_06975 | -
MNXR314_i: aminoacetone:oxygen oxidoreductase(deaminating) | NH4(+) + hydrogen peroxide + methylglyoxal <-> ammonioacetone + H2O + dioxygen | intracellular | 1.4.3.21, 1.4.3.4 | J112_16995 | -